AGORA2 Proteus mirabilis WGLW6: Fatty acid synthesis
Organism: Proteus mirabilis WGLW6
124 reactions and 17 genes.
Reactions are grouped by the subsystem they have in other AGORA2 strains.

reaction | equation | compartment | EC | gene rule | PMID
2-methylpropionyl-ACPmalonyl-[acyl-carrier-protein] C-acyltransferase (decarboxylating) | 2-methylpropionyl-ACP,isobutyryl-ACP + H+ + Malonyl-[acyl-carrier protein] -> 4-methyl-3-oxo-pentanoyl-ACP + acyl carrier protein + CO2 | cytoplasm | 2.3.1.41 | HMPREF1311_RS04315 and (HMPREF1311_RS04335 or HMPREF1311_RS13350) | -
4-methyl-3-oxo-pentanoyl-ACPNADP+ oxidoreductase | 4-methyl-3-oxo-pentanoyl-ACP + H+ + NADPH <-> 4-methyl-3-hydroxy-pentanoyl-ACP + NADP+ | cytoplasm | 1.1.1.100 | HMPREF1311_RS13330 or HMPREF1311_RS13065 or HMPREF1311_RS17755 or HMPREF1311_RS04325 | -
acyl-[acyl-carrier-protein] synthetase  (n-C12:0) | acyl carrier protein + ATP + laurate -> AMP + Dodecanoyl-ACP (n-C12:0ACP) + Diphosphate | cytoplasm | 6.2.1.20 | - | -
3-oxoacyl-[acyl-carrier-protein] synthase (n-C14:0) | Dodecanoyl-ACP (n-C12:0ACP) + H+ + Malonyl-[acyl-carrier protein] -> 3-Oxotetradecanoyl-[acyl-carrier protein] + acyl carrier protein + CO2 | cytoplasm | 2.3.1.41 | (HMPREF1311_RS04315 and (HMPREF1311_RS13350 or HMPREF1311_RS04335)) or HMPREF1311_RS08615 | -
3-oxoacyl-[acyl-carrier-protein] reductase (n-C14:0) | 3-Oxotetradecanoyl-[acyl-carrier protein] + H+ + NADPH <-> (R)-3-Hydroxytetradecanoyl-[acyl-carrier protein] + NADP+ | cytoplasm | 1.1.1.100 | HMPREF1311_RS04325 or HMPREF1311_RS17755 or HMPREF1311_RS13065 or HMPREF1311_RS13330 | -
3-methylbutanoyl-ACPmalonyl-[acyl-carrier-protein] C-acyltransferase (decarboxylating) | 3-methylbutanoyl-ACP,isovaleryl-ACP + H+ + Malonyl-[acyl-carrier protein] -> 5-methyl-3-oxo-hexanoyl-ACP + acyl carrier protein + CO2 | cytoplasm | 2.3.1.41 | HMPREF1311_RS04315 and (HMPREF1311_RS13350 or HMPREF1311_RS04335) | -
5-methyl-3-oxo-hexanoyl-ACPNADP+ oxidoreductase | 5-methyl-3-oxo-hexanoyl-ACP + H+ + NADPH <-> 5-methyl-3-hydroxy-hexanoyl-ACP + NADP+ | cytoplasm | 1.1.1.100 | HMPREF1311_RS17755 or HMPREF1311_RS04325 or HMPREF1311_RS13330 or HMPREF1311_RS13065 | -
5-methyl-3-hydroxy-hexanoyl-ACP hydro-lyase | 5-methyl-3-hydroxy-hexanoyl-ACP -> 5-methyl-trans-hex-2-enoyl-ACP + H2O | cytoplasm | 4.2.1.59 | - | -
5-methyl-trans-hex-2-enoyl-ACPNAD+ oxidoreductase (A-specific) | 5-methyl-trans-hex-2-enoyl-ACP + H+ + NADH -> 5-methyl-hexanoyl-ACP + NAD+ | cytoplasm | 1.3.1.9 | HMPREF1311_RS06615 | -
5-methyl-hexanoyl-ACPmalonyl-[acyl-carrier-protein] C-acyltransferase (decarboxylating) | 5-methyl-hexanoyl-ACP + H+ + Malonyl-[acyl-carrier protein] -> 7-methyl-3-oxo-octanoyl-ACP + acyl carrier protein + CO2 | cytoplasm | 2.3.1.41 | (HMPREF1311_RS13350 or HMPREF1311_RS04335) and HMPREF1311_RS04315 | -
7-methyl-3-oxo-octanoyl-ACPNADP+ oxidoreductase | 7-methyl-3-oxo-octanoyl-ACP + H+ + NADPH <-> 7-methyl-3-hydroxy-octanoyl-ACP + NADP+ | cytoplasm | 1.1.1.100 | HMPREF1311_RS17755 or HMPREF1311_RS04325 or HMPREF1311_RS13330 or HMPREF1311_RS13065 | -
7-methyl-3-hydroxy-octanoyl-ACP hydro-lyase | 7-methyl-3-hydroxy-octanoyl-ACP -> 7-methyl-trans-oct-2-enoyl-ACP + H2O | cytoplasm | 4.2.1.59 | - | -
7-methyl-trans-oct-2-enoyl-ACPNAD+ oxidoreductase (A-specific) | 7-methyl-trans-oct-2-enoyl-ACP + H+ + NADH -> 7-methyl-octanoyl-ACP + NAD+ | cytoplasm | 1.3.1.9 | HMPREF1311_RS06615 | -
7-methyl-octanoyl-ACPmalonyl-[acyl-carrier-protein] C-acyltransferase (decarboxylating) | 7-methyl-octanoyl-ACP + H+ + Malonyl-[acyl-carrier protein] -> 9-methyl-3-oxo-decanoyl-ACP + acyl carrier protein + CO2 | cytoplasm | 2.3.1.41 | (HMPREF1311_RS13350 or HMPREF1311_RS04335) and HMPREF1311_RS04315 | -
9-methyl-3-oxo-decanoyl-ACPNADP+ oxidoreductase | 9-methyl-3-oxo-decanoyl-ACP + H+ + NADPH <-> 9-methyl-3-hydroxy-decanoyl-ACP + NADP+ | cytoplasm | 1.1.1.100 | HMPREF1311_RS04325 or HMPREF1311_RS17755 or HMPREF1311_RS13065 or HMPREF1311_RS13330 | -
9-methyl-3-hydroxy-decanoyl-ACP hydro-lyase | 9-methyl-3-hydroxy-decanoyl-ACP -> 9-methyl-trans-dec-2-enoyl-ACP + H2O | cytoplasm | 4.2.1.59 | - | -
9-methyl-trans-dec-2-enoyl-ACPNAD+ oxidoreductase (A-specific) | 9-methyl-trans-dec-2-enoyl-ACP + H+ + NADH -> 9-methyl-decanoyl-ACP + NAD+ | cytoplasm | 1.3.1.9 | HMPREF1311_RS06615 | -
9-methyl-decanoyl-ACPmalonyl-[acyl-carrier-protein] C-acyltransferase (decarboxylating) | 9-methyl-decanoyl-ACP + H+ + Malonyl-[acyl-carrier protein] -> 11-methyl-3-oxo-dodecanoyl-ACP + acyl carrier protein + CO2 | cytoplasm | 2.3.1.41 | HMPREF1311_RS04315 and (HMPREF1311_RS04335 or HMPREF1311_RS13350) | -
11-methyl-3-oxo-dodecanoyl-ACPNADP+ oxidoreductase | 11-methyl-3-oxo-dodecanoyl-ACP + H+ + NADPH <-> 11-methyl-3-hydroxy-dodecanoyl-ACP + NADP+ | cytoplasm | 1.1.1.100 | HMPREF1311_RS13330 or HMPREF1311_RS13065 or HMPREF1311_RS04325 or HMPREF1311_RS17755 | -
11-methyl-3-hydroxy-dodecanoyl-ACP hydro-lyase | 11-methyl-3-hydroxy-dodecanoyl-ACP -> 11-methyl-trans-dodec-2-enoyl-ACP + H2O | cytoplasm | 4.2.1.59 | - | -
11-methyl-trans-dodec-2-enoyl-ACPNAD+ oxidoreductase (A-specific) | 11-methyl-trans-dodec-2-enoyl-ACP + H+ + NADH -> 11-methyl-dodecanoyl-ACP + NAD+ | cytoplasm | 1.3.1.9 | HMPREF1311_RS06615 | -
11-methyl-dodecanoyl-ACPmalonyl-[acyl-carrier-protein] C-acyltransferase (decarboxylating) | 11-methyl-dodecanoyl-ACP + H+ + Malonyl-[acyl-carrier protein] -> 13-methyl-3-oxo-tetra-decanoyl-ACP + acyl carrier protein + CO2 | cytoplasm | 2.3.1.41 | HMPREF1311_RS04315 and (HMPREF1311_RS04335 or HMPREF1311_RS13350) | -
13-methyl-3-oxo-tetra-decanoyl-ACPNADP+ oxidoreductase | 13-methyl-3-oxo-tetra-decanoyl-ACP + H+ + NADPH <-> 13-methyl-3-hydroxy-tetra-decanoyl-ACP + NADP+ | cytoplasm | 1.1.1.100 | HMPREF1311_RS04325 or HMPREF1311_RS17755 or HMPREF1311_RS13065 or HMPREF1311_RS13330 | -
13-methyl-3-hydroxy-tetra-decanoyl-ACP hydro-lyase | 13-methyl-3-hydroxy-tetra-decanoyl-ACP -> 13-methyl-trans-tetra-dec-2-enoyl-ACP + H2O | cytoplasm | 4.2.1.59 | - | -
13-methyl-trans-tetra-dec-2-enoyl-ACPNAD+ oxidoreductase (A-specific) | 13-methyl-trans-tetra-dec-2-enoyl-ACP + H+ + NADH -> 13-methyl-tetra-decanoyl-ACP + NAD+ | cytoplasm | 1.3.1.9 | HMPREF1311_RS06615 | -
13-methyl-tetra-decanoyl-ACPmalonyl-[acyl-carrier-protein] C-acyltransferase (decarboxylating) | 13-methyl-tetra-decanoyl-ACP + H+ + Malonyl-[acyl-carrier protein] -> 15-methyl-3-oxo-hexa-decanoyl-ACP + acyl carrier protein + CO2 | cytoplasm | 2.3.1.41 | (HMPREF1311_RS04335 or HMPREF1311_RS13350) and HMPREF1311_RS04315 | -
15-methyl-3-oxo-hexa-decanoyl-ACPNADP+ oxidoreductase | 15-methyl-3-oxo-hexa-decanoyl-ACP + H+ + NADPH <-> 15-methyl-3-hydroxy-hexa-decanoyl-ACP + NADP+ | cytoplasm | 1.1.1.100 | HMPREF1311_RS13330 or HMPREF1311_RS13065 or HMPREF1311_RS17755 or HMPREF1311_RS04325 | -
15-methyl-3-hydroxy-hexa-decanoyl-ACP hydro-lyase | 15-methyl-3-hydroxy-hexa-decanoyl-ACP -> 15-methyl-trans-hexa-dec-2-enoyl-ACP + H2O | cytoplasm | 4.2.1.59 | - | -
15-methyl-trans-hexa-dec-2-enoyl-ACPNAD+ oxidoreductase (A-specific) | 15-methyl-trans-hexa-dec-2-enoyl-ACP + H+ + NADH -> 15-methyl-hexa-decanoyl-ACP + NAD+ | cytoplasm | 1.3.1.9 | HMPREF1311_RS06615 | -
4-methyl-3-oxo-hexanoyl-ACPmalonyl-[acyl-carrier-protein] C-acyltransferase (decarboxylating) | 2-methylbutanoyl-ACP,2-methylbutyryl-ACP + H+ + Malonyl-[acyl-carrier protein] -> 4-methyl-3-oxo-hexanoyl-ACP + acyl carrier protein + CO2 | cytoplasm | 2.3.1.41 | HMPREF1311_RS04315 and (HMPREF1311_RS13350 or HMPREF1311_RS04335) | -
4-methyl-3-oxo-hexanoyl-ACPNADP+ oxidoreductase | 4-methyl-3-oxo-hexanoyl-ACP + H+ + NADPH <-> 4-methyl-3-hydroxy-hexanoyl-ACP + NADP+ | cytoplasm | 1.1.1.100 | HMPREF1311_RS04325 or HMPREF1311_RS17755 or HMPREF1311_RS13330 or HMPREF1311_RS13065 | -
4-methyl-3-hydroxy-hexanoyl-ACP hydro-lyase | 4-methyl-3-hydroxy-hexanoyl-ACP -> 4-methyl-trans-hex-2-enoyl-ACP + H2O | cytoplasm | 4.2.1.59 | - | -
4-methyl-trans-hex-2-enoyl-ACPNAD+ oxidoreductase (A-specific) | 4-methyl-trans-hex-2-enoyl-ACP + H+ + NADH -> 4-methyl-hexanoyl-ACP + NAD+ | cytoplasm | 1.3.1.9 | HMPREF1311_RS06615 | -
4-methyl-hexanoyl-ACPmalonyl-[acyl-carrier-protein] C-acyltransferase (decarboxylating) | 4-methyl-hexanoyl-ACP + H+ + Malonyl-[acyl-carrier protein] -> 6-methyl-3-oxo-octanoyl-ACP + acyl carrier protein + CO2 | cytoplasm | 2.3.1.41 | HMPREF1311_RS04315 and (HMPREF1311_RS13350 or HMPREF1311_RS04335) | -
6-methyl-3-oxo-octanoyl-ACPNADP+ oxidoreductase | 6-methyl-3-oxo-octanoyl-ACP + H+ + NADPH <-> 6-methyl-3-hydroxy-octanoyl-ACP + NADP+ | cytoplasm | 1.1.1.100 | HMPREF1311_RS13065 or HMPREF1311_RS13330 or HMPREF1311_RS17755 or HMPREF1311_RS04325 | -
6-methyl-3-hydroxy-octanoyl-ACP hydro-lyase | 6-methyl-3-hydroxy-octanoyl-ACP -> 6-methyl-trans-oct-2-enoyl-ACP + H2O | cytoplasm | 4.2.1.59 | - | -
6-methyl-trans-oct-2-enoyl-ACPNAD+ oxidoreductase (A-specific) | 6-methyl-trans-oct-2-enoyl-ACP + H+ + NADH -> 6-methyl-octanoyl-ACP + NAD+ | cytoplasm | 1.3.1.9 | HMPREF1311_RS06615 | -
6-methyl-octanoyl-ACPmalonyl-[acyl-carrier-protein] C-acyltransferase (decarboxylating) | 6-methyl-octanoyl-ACP + H+ + Malonyl-[acyl-carrier protein] -> 8-methyl-3-oxo-decanoyl-ACP + acyl carrier protein + CO2 | cytoplasm | 2.3.1.41 | (HMPREF1311_RS13350 or HMPREF1311_RS04335) and HMPREF1311_RS04315 | -
8-methyl-3-oxo-decanoyl-ACPNADP+ oxidoreductase | 8-methyl-3-oxo-decanoyl-ACP + H+ + NADPH <-> 8-methyl-3-hydroxy-decanoyl-ACP + NADP+ | cytoplasm | 1.1.1.100 | HMPREF1311_RS04325 or HMPREF1311_RS17755 or HMPREF1311_RS13330 or HMPREF1311_RS13065 | -
8-methyl-3-hydroxy-decanoyl-ACP hydro-lyase | 8-methyl-3-hydroxy-decanoyl-ACP -> 8-methyl-trans-dec-2-enoyl-ACP + H2O | cytoplasm | 4.2.1.59 | - | -
8-methyl-trans-dec-2-enoyl-ACPNAD+ oxidoreductase (A-specific) | 8-methyl-trans-dec-2-enoyl-ACP + H+ + NADH -> 8-methyl-decanoyl-ACP + NAD+ | cytoplasm | 1.3.1.9 | HMPREF1311_RS06615 | -
8-methyl-decanoyl-ACPmalonyl-[acyl-carrier-protein] C-acyltransferase (decarboxylating) | 8-methyl-decanoyl-ACP + H+ + Malonyl-[acyl-carrier protein] -> 10-methyl-3-oxo-dodecanoyl-ACP + acyl carrier protein + CO2 | cytoplasm | 2.3.1.41 | HMPREF1311_RS04315 and (HMPREF1311_RS13350 or HMPREF1311_RS04335) | -
10-methyl-3-oxo-dodecanoyl-ACPNADP+ oxidoreductase | 10-methyl-3-oxo-dodecanoyl-ACP + H+ + NADPH <-> 10-methyl-3-hydroxy-dodecanoyl-ACP + NADP+ | cytoplasm | 1.1.1.100 | HMPREF1311_RS13330 or HMPREF1311_RS13065 or HMPREF1311_RS04325 or HMPREF1311_RS17755 | -
10-methyl-3-hydroxy-dodecanoyl-ACP hydro-lyase | 10-methyl-3-hydroxy-dodecanoyl-ACP -> 10-methyl-trans-dodec-2-enoyl-ACP + H2O | cytoplasm | 4.2.1.59 | - | -
10-methyl-trans-dodec-2-enoyl-ACPNAD+ oxidoreductase (A-specific) | 10-methyl-trans-dodec-2-enoyl-ACP + H+ + NADH -> 10-methyl-dodecanoyl-ACP + NAD+ | cytoplasm | 1.3.1.9 | HMPREF1311_RS06615 | -
10-methyl-dodecanoyl-ACPmalonyl-[acyl-carrier-protein] C-acyltransferase (decarboxylating) | 10-methyl-dodecanoyl-ACP + H+ + Malonyl-[acyl-carrier protein] -> 12-methyl-3-oxo-tetra-decanoyl-ACP + acyl carrier protein + CO2 | cytoplasm | 2.3.1.41 | HMPREF1311_RS04315 and (HMPREF1311_RS13350 or HMPREF1311_RS04335) | -
12-methyl-3-oxo-tetra-decanoyl-ACPNADP+ oxidoreductase | 12-methyl-3-oxo-tetra-decanoyl-ACP + H+ + NADPH <-> 12-methyl-3-hydroxy-tetra-decanoyl-ACP + NADP+ | cytoplasm | 1.1.1.100 | HMPREF1311_RS04325 or HMPREF1311_RS17755 or HMPREF1311_RS13065 or HMPREF1311_RS13330 | -
12-methyl-3-hydroxy-tetra-decanoyl-ACP hydro-lyase | 12-methyl-3-hydroxy-tetra-decanoyl-ACP -> 12-methyl-trans-tetra-dec-2-enoyl-ACP + H2O | cytoplasm | 4.2.1.59 | - | -
12-methyl-trans-tetra-dec-2-enoyl-ACPNAD+ oxidoreductase (A-specific) | 12-methyl-trans-tetra-dec-2-enoyl-ACP + H+ + NADH -> 12-methyl-tetra-decanoyl-ACP + NAD+ | cytoplasm | 1.3.1.9 | HMPREF1311_RS06615 | -
12-methyl-tetra-decanoyl-ACPmalonyl-[acyl-carrier-protein] C-acyltransferase (decarboxylating) | 12-methyl-tetra-decanoyl-ACP + H+ + Malonyl-[acyl-carrier protein] -> 14-methyl-3-oxo-hexa-decanoyl-ACP + acyl carrier protein + CO2 | cytoplasm | 2.3.1.41 | HMPREF1311_RS04315 and (HMPREF1311_RS04335 or HMPREF1311_RS13350) | -
14-methyl-3-oxo-hexa-decanoyl-ACPNADP+ oxidoreductase | 14-methyl-3-oxo-hexa-decanoyl-ACP + H+ + NADPH <-> 14-methyl-3-hydroxy-hexa-decanoyl-ACP + NADP+ | cytoplasm | 1.1.1.100 | HMPREF1311_RS04325 or HMPREF1311_RS17755 or HMPREF1311_RS13330 or HMPREF1311_RS13065 | -
14-methyl-3-hydroxy-hexa-decanoyl-ACP hydro-lyase | 14-methyl-3-hydroxy-hexa-decanoyl-ACP -> 14-methyl-trans-hexa-dec-2-enoyl-ACP + H2O | cytoplasm | 4.2.1.59 | - | -
14-methyl-trans-hexa-dec-2-enoyl-ACPNAD+ oxidoreductase (A-specific) | 14-methyl-trans-hexa-dec-2-enoyl-ACP + H+ + NADH -> 14-methyl-hexa-decanoyl-ACP + NAD+ | cytoplasm | 1.3.1.9 | HMPREF1311_RS06615 | -
enoyl-[acyl-carrier-protein] reductase (NADH) (n-C10:0) | H+ + NADH + trans-Dec-2-enoyl-[acyl-carrier protein] -> Decanoyl-ACP (n-C10:0ACP) + NAD+ | cytoplasm | 1.3.1.9 | HMPREF1311_RS06615 | -
3-oxoacyl-[acyl-carrier-protein] synthase (n-C12:0) | Decanoyl-ACP (n-C10:0ACP) + H+ + Malonyl-[acyl-carrier protein] -> 3-Oxododecanoyl-[acyl-carrier protein] + acyl carrier protein + CO2 | cytoplasm | 2.3.1.41 | ((HMPREF1311_RS04335 or HMPREF1311_RS13350) and HMPREF1311_RS04315) or HMPREF1311_RS08615 | -
3-oxoacyl-[acyl-carrier-protein] reductase (n-C12:0) | 3-Oxododecanoyl-[acyl-carrier protein] + H+ + NADPH <-> (R)-3-Hydroxydodecanoyl-[acyl-carrier protein] + NADP+ | cytoplasm | 1.1.1.100 | HMPREF1311_RS13330 or HMPREF1311_RS13065 or HMPREF1311_RS04325 or HMPREF1311_RS17755 | -
10-methyl-trans-undec-2-enoyl-ACPNAD+ oxidoreductase (A-specific) | 10-methyl-trans-undec-2-enoyl-ACP + H+ + NADH -> 10-methyl-undecanoyl-ACP + NAD+ | cytoplasm | 1.3.1.9 | HMPREF1311_RS06615 | -
10-methyl-undecanoyl-ACPmalonyl-[acyl-carrier-protein] C-acyltransferase (decarboxylating) | 10-methyl-undecanoyl-ACP + H+ + Malonyl-[acyl-carrier protein] -> 12-methyl-3-oxo-tridecanoyl-ACP + acyl carrier protein + CO2 | cytoplasm | 2.3.1.41 | (HMPREF1311_RS04335 or HMPREF1311_RS13350) and HMPREF1311_RS04315 | -
12-methyl-3-oxo-tridecanoyl-ACPNADP+ oxidoreductase | 12-methyl-3-oxo-tridecanoyl-ACP + H+ + NADPH <-> 12-methyl-3-hydroxy-tridecanoyl-ACP + NADP+ | cytoplasm | 1.1.1.100 | HMPREF1311_RS13065 or HMPREF1311_RS13330 or HMPREF1311_RS04325 or HMPREF1311_RS17755 | -
enoyl-[acyl-carrier-protein] reductase (NADH) (n-C12:0) | H+ + NADH + trans-Dodec-2-enoyl-[acyl-carrier protein] -> Dodecanoyl-ACP (n-C12:0ACP) + NAD+ | cytoplasm | 1.3.1.9 | HMPREF1311_RS06615 | -
12-methyl-trans-tridec-2-enoyl-ACPNAD+ oxidoreductase (A-specific) | 12-methyl-trans-tridec-2-enoyl-ACP + H+ + NADH -> 12-methyl-tridecanoyl-ACP + NAD+ | cytoplasm | 1.3.1.9 | HMPREF1311_RS06615 | -
12-methyl-tridecanoyl-ACPmalonyl-[acyl-carrier-protein] C-acyltransferase (decarboxylating) | 12-methyl-tridecanoyl-ACP + H+ + Malonyl-[acyl-carrier protein] -> 14-methyl-3-oxo-pentadecanoyl-ACP + acyl carrier protein + CO2 | cytoplasm | 2.3.1.41 | HMPREF1311_RS04315 and (HMPREF1311_RS13350 or HMPREF1311_RS04335) | -
14-methyl-3-oxo-pentadecanoyl-ACPNADP+ oxidoreductase | 14-methyl-3-oxo-pentadecanoyl-ACP + H+ + NADPH <-> 14-methyl-3-hydroxy-pentadecanoyl-ACP + NADP+ | cytoplasm | 1.1.1.100 | HMPREF1311_RS13065 or HMPREF1311_RS13330 or HMPREF1311_RS17755 or HMPREF1311_RS04325 | -
enoyl-[acyl-carrier-protein] reductase (NADH) (n-C14:0) | H+ + NADH + trans-Tetradec-2-enoyl-[acyl-carrier protein] -> Myristoyl-ACP (n-C14:0ACP) + NAD+ | cytoplasm | 1.3.1.9 | HMPREF1311_RS06615 | -
3-oxoacyl-[acyl-carrier-protein] synthase (n-C16:0) | H+ + Malonyl-[acyl-carrier protein] + Myristoyl-ACP (n-C14:0ACP) -> 3-Oxohexadecanoyl-[acyl-carrier protein] + acyl carrier protein + CO2 | cytoplasm | 2.3.1.41 | ((HMPREF1311_RS13350 or HMPREF1311_RS04335) and HMPREF1311_RS04315) or HMPREF1311_RS08615 | -
3-oxoacyl-[acyl-carrier-protein] reductase (n-C16:0) | 3-Oxohexadecanoyl-[acyl-carrier protein] + H+ + NADPH <-> R-3-hydroxypalmitoyl-[acyl-carrier protein] + NADP+ | cytoplasm | 1.1.1.100 | HMPREF1311_RS13065 or HMPREF1311_RS13330 or HMPREF1311_RS17755 or HMPREF1311_RS04325 | -
14-methyl-trans-pentadec-2-enoyl-ACPNAD+ oxidoreductase (A-specific) | 14-methyl-trans-pentadec-2-enoyl-ACP + H+ + NADH -> 14-methyl-pentadecanoyl-ACP + NAD+ | cytoplasm | 1.3.1.9 | HMPREF1311_RS06615 | -
enoyl-[acyl-carrier-protein] reductase (NADH) (n-C16:0) | H+ + NADH + trans-Hexadec-2-enoyl-[acyl-carrier protein] -> NAD+ + Palmitoyl-ACP (n-C16:0ACP) | cytoplasm | 1.3.1.9 | HMPREF1311_RS06615 | -
3-oxoacyl-[acyl-carrier-protein] synthase (n-C18:0) | H+ + Malonyl-[acyl-carrier protein] + Palmitoyl-ACP (n-C16:0ACP) -> 3-Oxooctadecanoyl-[acyl-carrier protein] + acyl carrier protein + CO2 | cytoplasm | 2.3.1.41 | (HMPREF1311_RS13350 or HMPREF1311_RS04335) and HMPREF1311_RS04315 | -
3-oxoacyl-[acyl-carrier-protein] reductase (n-C18:0) | 3-Oxooctadecanoyl-[acyl-carrier protein] + H+ + NADPH <-> (R)-3-Hydroxyoctadecanoyl-[acyl-carrier protein] + NADP+ | cytoplasm | 1.1.1.100 | HMPREF1311_RS17755 or HMPREF1311_RS04325 or HMPREF1311_RS13065 or HMPREF1311_RS13330 | -
enoyl-[acyl-carrier-protein] reductase (NADH) (n-C18:0) | H+ + NADH + trans-octadec-2-enoyl-[acyl-carrier protein] -> NAD+ + Octadecanoyl-ACP (n-C18:0ACP) | cytoplasm | 1.3.1.9 | HMPREF1311_RS06615 | -
enoyl-[acyl-carrier-protein] reductase (NADH) (n-C4:0) | But-2-enoyl-[acyl-carrier protein] + H+ + NADH -> Butyryl-ACP (n-C4:0ACP) + NAD+ | cytoplasm | 1.3.1.9 | HMPREF1311_RS06615 | -
3-oxoacyl-[acyl-carrier-protein] synthase (n-C6:0) | Butyryl-ACP (n-C4:0ACP) + H+ + Malonyl-[acyl-carrier protein] -> 3-Oxohexanoyl-[acyl-carrier protein] + acyl carrier protein + CO2 | cytoplasm | 2.3.1.41 | ((HMPREF1311_RS13350 or HMPREF1311_RS04335) and HMPREF1311_RS04315) or HMPREF1311_RS08615 | -
3-oxoacyl-[acyl-carrier-protein] reductase (n-C6:0) | 3-Oxohexanoyl-[acyl-carrier protein] + H+ + NADPH <-> (R)-3-Hydroxyhexanoyl-[acyl-carrier protein] + NADP+ | cytoplasm | 1.1.1.100 | HMPREF1311_RS13065 or HMPREF1311_RS13330 or HMPREF1311_RS04325 or HMPREF1311_RS17755 | -
4-methyl-trans-pent-2-enoyl-ACPNAD+ oxidoreductase (A-specific) | 4-methyl-trans-pent-2-enoyl-ACP + H+ + NADH -> 4-methyl-pentanoyl-ACP + NAD+ | cytoplasm | 1.3.1.9 | HMPREF1311_RS06615 | -
4-methyl-pentanoyl-ACPmalonyl-[acyl-carrier-protein] C-acyltransferase (decarboxylating) | 4-methyl-pentanoyl-ACP + H+ + Malonyl-[acyl-carrier protein] -> 6-methyl-3-oxo-heptanoyl-ACP + acyl carrier protein + CO2 | cytoplasm | 2.3.1.41 | HMPREF1311_RS04315 and (HMPREF1311_RS04335 or HMPREF1311_RS13350) | -
6-methyl-3-oxo-heptanoyl-ACPNADP+ oxidoreductase | 6-methyl-3-oxo-heptanoyl-ACP + H+ + NADPH <-> 6-methyl-3-hydroxy-heptanoyl-ACP + NADP+ | cytoplasm | 1.1.1.100 | HMPREF1311_RS17755 or HMPREF1311_RS04325 or HMPREF1311_RS13065 or HMPREF1311_RS13330 | -
enoyl-[acyl-carrier-protein] reductase (NADH) (n-C6:0) | H+ + NADH + trans-Hex-2-enoyl-[acyl-carrier protein] -> Hexanoyl-ACP (n-C6:0ACP) + NAD+ | cytoplasm | 1.3.1.9 | HMPREF1311_RS06615 | -
3-oxoacyl-[acyl-carrier-protein] synthase (n-C8:0) | H+ + Hexanoyl-ACP (n-C6:0ACP) + Malonyl-[acyl-carrier protein] -> 3-Oxooctanoyl-[acyl-carrier protein] + acyl carrier protein + CO2 | cytoplasm | 2.3.1.41 | ((HMPREF1311_RS04335 or HMPREF1311_RS13350) and HMPREF1311_RS04315) or HMPREF1311_RS08615 | -
3-oxoacyl-[acyl-carrier-protein] reductase (n-C8:0) | 3-Oxooctanoyl-[acyl-carrier protein] + H+ + NADPH <-> (R)-3-Hydroxyoctanoyl-[acyl-carrier protein] + NADP+ | cytoplasm | 1.1.1.100 | HMPREF1311_RS13330 or HMPREF1311_RS13065 or HMPREF1311_RS04325 or HMPREF1311_RS17755 | -
6-methyl-trans-hept-2-enoyl-ACPNAD+ oxidoreductase (A-specific) | 6-methyl-trans-hept-2-enoyl-ACP + H+ + NADH -> 6-methyl-heptanoyl-ACP + NAD+ | cytoplasm | 1.3.1.9 | HMPREF1311_RS06615 | -
6-methyl-heptanoyl-ACPmalonyl-[acyl-carrier-protein] C-acyltransferase (decarboxylating) | 6-methyl-heptanoyl-ACP + H+ + Malonyl-[acyl-carrier protein] -> 8-methyl-3-oxo-nonanoyl-ACP + acyl carrier protein + CO2 | cytoplasm | 2.3.1.41 | (HMPREF1311_RS13350 or HMPREF1311_RS04335) and HMPREF1311_RS04315 | -
8-methyl-3-oxo-nonanoyl-ACPNADP+ oxidoreductase | 8-methyl-3-oxo-nonanoyl-ACP + H+ + NADPH <-> 8-methyl-3-hydroxy-nonanoyl-ACP + NADP+ | cytoplasm | 1.1.1.100 | HMPREF1311_RS13065 or HMPREF1311_RS13330 or HMPREF1311_RS04325 or HMPREF1311_RS17755 | -
enoyl-[acyl-carrier-protein] reductase (NADH) (n-C8:0) | H+ + NADH + trans-Oct-2-enoyl-[acyl-carrier protein] -> NAD+ + Octanoyl-ACP (n-C8:0ACP) | cytoplasm | 1.3.1.9 | HMPREF1311_RS06615 | -
3-oxoacyl-[acyl-carrier-protein] synthase (n-C10:0) | H+ + Malonyl-[acyl-carrier protein] + Octanoyl-ACP (n-C8:0ACP) -> 3-Oxodecanoyl-[acyl-carrier protein] + acyl carrier protein + CO2 | cytoplasm | 2.3.1.41 | ((HMPREF1311_RS04335 or HMPREF1311_RS13350) and HMPREF1311_RS04315) or HMPREF1311_RS08615 | -
3-oxoacyl-[acyl-carrier-protein] reductase (n-C10:0) | 3-Oxodecanoyl-[acyl-carrier protein] + H+ + NADPH <-> (R)-3-Hydroxydecanoyl-[acyl-carrier protein] + NADP+ | cytoplasm | 1.1.1.100 | HMPREF1311_RS13330 or HMPREF1311_RS13065 or HMPREF1311_RS17755 or HMPREF1311_RS04325 | -
8-methyl-trans-non-2-enoyl-ACPNAD+ oxidoreductase (A-specific) | 8-methyl-trans-non-2-enoyl-ACP + H+ + NADH -> 8-methyl-nonanoyl-ACP + NAD+ | cytoplasm | 1.3.1.9 | HMPREF1311_RS06615 | -
8-methyl-nonanoyl-ACPmalonyl-[acyl-carrier-protein] C-acyltransferase (decarboxylating) | 8-methyl-nonanoyl-ACP + H+ + Malonyl-[acyl-carrier protein] -> 10-methyl-3-oxo-undecanoyl-ACP + acyl carrier protein + CO2 | cytoplasm | 2.3.1.41 | HMPREF1311_RS04315 and (HMPREF1311_RS04335 or HMPREF1311_RS13350) | -
10-methyl-3-oxo-undecanoyl-ACPNADP+ oxidoreductase | 10-methyl-3-oxo-undecanoyl-ACP + H+ + NADPH <-> 10-methyl-3-hydroxy-undecanoyl-ACP + NADP+ | cytoplasm | 1.1.1.100 | HMPREF1311_RS17755 or HMPREF1311_RS04325 or HMPREF1311_RS13065 or HMPREF1311_RS13330 | -
3-hydroxyacyl-CoA dehydratase (3-hydroxyisobutyryl-CoA) | 2-Methylprop-2-enoyl-CoA + H2O -> (S)-3-Hydroxyisobutyryl-CoA | cytoplasm | 4.2.1.17 | HMPREF1311_RS16070 or HMPREF1311_RS08675 | -
2-Methylprop-2-enoyl-CoA (2-Methylbut-2-enoyl-CoA) | 2-methylcrotonoyl-CoA(4-) + H2O <-> (2S,3S)-3-hydroxy-2-methylbutanoyl-CoA(4-) | cytoplasm | 4.2.1.17 | HMPREF1311_RS16070 or HMPREF1311_RS08675 | -
3-hydroxyacyl-CoA dehydrogenase (2-Methylacetoacetyl-CoA) | (2S,3S)-3-hydroxy-2-methylbutanoyl-CoA(4-) + NAD+ <-> 2-methylacetoacetyl-CoA(4-) + H+ + NADH | cytoplasm | 1.1.1.35 | (unknown gene and (HMPREF1311_RS16070 or HMPREF1311_RS08675)) or HMPREF1311_RS08675 or HMPREF1311_RS16070 | -
Fatty-Acid- Coenzyme A Ligase (Tetradecanoate) | ATP + CoA + tetradecanoate (n-C14:0) -> AMP + Diphosphate + Tetradecanoyl-CoA (n-C14:0CoA) | cytoplasm | 6.2.1.3 | WP_004242778.1 or HMPREF1311_RS05480 or HMPREF1311_RS14620 or HMPREF1311_RS09855 | -
C160 Fatty Acid Activation | ATP + CoA + Hexadecanoate (n-C16:0) -> AMP + Palmitoyl-CoA (n-C16:0CoA) + Diphosphate | cytoplasm | 6.2.1.3 | HMPREF1311_RS09855 or HMPREF1311_RS14620 or HMPREF1311_RS05480 or WP_004242778.1 | -
Fatty-Acid- Coenzyme A Ligase (Hexadecenoate) | ATP + CoA + Hexadecenoate (n-C16:1) <-> AMP + Hexadecenoyl-CoA (n-C16:1CoA) + Diphosphate | cytoplasm | - | HMPREF1311_RS09855 or HMPREF1311_RS14620 or HMPREF1311_RS05480 or WP_004242778.1 | -
C180 Fatty Acid Activation | ATP + CoA + octadecanoate (n-C18:0) -> AMP + Diphosphate + Stearoyl-CoA (n-C18:0CoA) | cytoplasm | 6.2.1.3 | WP_004242778.1 or HMPREF1311_RS09855 or HMPREF1311_RS14620 or HMPREF1311_RS05480 | -
C181 Fatty Acid Activation | ATP + CoA + octadecenoate (n-C18:1) -> AMP + Octadecenoyl-CoA (n-C18:1CoA) + Diphosphate | cytoplasm | 6.2.1.3 | HMPREF1311_RS09855 or HMPREF1311_RS14620 or HMPREF1311_RS05480 or WP_004242778.1 | -
fatty-acid--CoA ligase (ANTEISO15) | ATP + CoA + Fatty acid (Anteiso-C15:0) <-> fa4coa,Anteiso-C15:0 CoA Anteisopentadecanoyl-CoA + AMP + Diphosphate | cytoplasm | 6.2.1.3 | HMPREF1311_RS14620 or HMPREF1311_RS09855 or HMPREF1311_RS05480 or WP_004242778.1 | -
fatty-acid--CoA ligase (ANTEISO17) | ATP + CoA + Fatty acid (Anteiso-C17:0) <-> fa12coa,Anteiso-C17:0 CoA Anteisoheptadecanoyl-CoA + AMP + Diphosphate | cytoplasm | 6.2.1.3 | HMPREF1311_RS05480 or HMPREF1311_RS14620 or HMPREF1311_RS09855 or WP_004242778.1 | -
fatty-acid--CoA ligase (ISO14) | ATP + CoA + Fatty acid (Iso-C14:0) <-> AMP + fa1coa,Iso-C14:0 CoA Isotetradecanoyl-CoA + Diphosphate | cytoplasm | 6.2.1.3 | HMPREF1311_RS09855 or HMPREF1311_RS14620 or HMPREF1311_RS05480 or WP_004242778.1 | -
fatty-acid--CoA ligase (ISO15) | ATP + CoA + Fatty acid (Iso-C15:0) <-> AMP + fa3coa,Iso-C15:0 CoA Isopentadecanoyl-CoA + Diphosphate | cytoplasm | 6.2.1.3 | HMPREF1311_RS09855 or HMPREF1311_RS14620 or HMPREF1311_RS05480 or WP_004242778.1 | -
fatty-acid--CoA ligase (ISO16) | ATP + CoA + Fatty acid (iso-C16:0) <-> AMP + fa6coa,Iso-C16:0 CoA Isohexadecanoyl-CoA + Diphosphate | cytoplasm | 6.2.1.3 | WP_004242778.1 or HMPREF1311_RS14620 or HMPREF1311_RS09855 or HMPREF1311_RS05480 | -
fatty-acid--CoA ligase (ISO17) | ATP + CoA + Fatty acid (Iso-C17:0) <-> AMP + fa11coa, Iso-C17:0 CoA Isoheptadecanoyl-CoA + Diphosphate | cytoplasm | 6.2.1.3 | HMPREF1311_RS14620 or HMPREF1311_RS09855 or HMPREF1311_RS05480 or WP_004242778.1 | -
3-hydroxyacyl-CoA dehydrogenase (acetoacetyl-CoA) | Acetoacetyl-CoA + H+ + NADH <-> (S)-3-hydroxybutanoyl-CoA(4-) + NAD+ | cytoplasm | 1.1.1.35 | ((HMPREF1311_RS08675 or HMPREF1311_RS16070) and unknown gene) or HMPREF1311_RS08675 or HMPREF1311_RS16070 | -
3-hydroxyacyl-CoA dehydratase (3-hydroxybutanoyl-CoA) | (S)-3-hydroxybutanoyl-CoA(4-) <-> crotonoyl-CoA(4-) + H2O | cytoplasm | 4.2.1.17 | HMPREF1311_RS16070 or HMPREF1311_RS08675 | -
3-hydroxyacyl-CoA dehydrogenase (3-oxohexanoyl-CoA) | 3-Oxohexanoyl-CoA + H+ + NADH <-> (S)-3-Hydroxyhexanoyl-CoA + NAD+ | cytoplasm | 1.1.1.35 | ((HMPREF1311_RS08675 or HMPREF1311_RS16070) and unknown gene) or HMPREF1311_RS16070 or HMPREF1311_RS08675 | -
3-hydroxyacyl-CoA dehydrogenase (3-oxooctanoyl-CoA) | 3-Oxooctanoyl-CoA + H+ + NADH <-> (S)-3-Hydroxyoctanoyl-CoA + NAD+ | cytoplasm | 1.1.1.35 | ((HMPREF1311_RS16070 or HMPREF1311_RS08675) and unknown gene) or HMPREF1311_RS08675 or HMPREF1311_RS16070 | -
3-hydroxyacyl-CoA dehydratase (3-hydroxyoctanoyl-CoA) | (S)-3-Hydroxyoctanoyl-CoA <-> H2O + trans-Oct-2-enoyl-CoA | cytoplasm | 4.2.1.17 | HMPREF1311_RS16070 or HMPREF1311_RS08675 | -
3-hydroxyacyl-CoA dehydrogenase (3-oxodecanoyl-CoA) | 3-Oxodecanoyl-CoA + H+ + NADH <-> (S)-3-Hydroxydecanoyl-CoA + NAD+ | cytoplasm | 1.1.1.35 | (unknown gene and (HMPREF1311_RS08675 or HMPREF1311_RS16070)) or HMPREF1311_RS16070 or HMPREF1311_RS08675 | -
3-hydroxyacyl-CoA dehydratase (3-hydroxydecanoyl-CoA) | (S)-3-Hydroxydecanoyl-CoA <-> trans-Dec-2-enoyl-CoA + H2O | cytoplasm | 4.2.1.17 | HMPREF1311_RS16070 or HMPREF1311_RS08675 | -
3-hydroxyacyl-CoA dehydrogenase (3-oxododecanoyl-CoA) | 3-Oxododecanoyl-CoA + H+ + NADH <-> (S)-3-Hydroxydodecanoyl-CoA + NAD+ | cytoplasm | 1.1.1.35 | (unknown gene and (HMPREF1311_RS08675 or HMPREF1311_RS16070)) or HMPREF1311_RS16070 or HMPREF1311_RS08675 | -
3-hydroxyacyl-CoA dehydratase (3-hydroxydodecanoyl-CoA) | (S)-3-Hydroxydodecanoyl-CoA <-> trans-Dodec-2-enoyl-CoA + H2O | cytoplasm | 4.2.1.17 | HMPREF1311_RS16070 or HMPREF1311_RS08675 | -
3-hydroxyacyl-CoA dehydrogenase (3-oxotetradecanoyl-CoA) | 3-Oxotetradecanoyl-CoA + H+ + NADH <-> (S)-3-Hydroxytetradecanoyl-CoA + NAD+ | cytoplasm | 1.1.1.35 | ((HMPREF1311_RS08675 or HMPREF1311_RS16070) and unknown gene) or HMPREF1311_RS08675 or HMPREF1311_RS16070 | -
3-hydroxyacyl-CoA dehydratase (3-hydroxytetradecanoyl-CoA) | (S)-3-Hydroxytetradecanoyl-CoA <-> H2O + trans-Tetradec-2-enoyl-CoA | cytoplasm | 4.2.1.17 | HMPREF1311_RS08675 or HMPREF1311_RS16070 | -
3-hydroxyacyl-CoA dehydrogenase (3-oxohexadecanoyl-CoA) | 3-oxopalmitoyl-CoA(4-) + H+ + NADH <-> (S)-3-Hydroxyhexadecanoyl-CoA + NAD+ | cytoplasm | 1.1.1.35 | ((HMPREF1311_RS16070 or HMPREF1311_RS08675) and unknown gene) or HMPREF1311_RS16070 or HMPREF1311_RS08675 | -
3-hydroxyacyl-CoA dehydratase (3-hydroxyhexadecanoyl-CoA) | (S)-3-Hydroxyhexadecanoyl-CoA <-> H2O + trans-Hexadec-2-enoyl-CoA | cytoplasm | 4.2.1.17 | HMPREF1311_RS16070 or HMPREF1311_RS08675 | -
3-hydroxyadipyl-CoA dehydrogenase (NADH) | (3S)-3-Hydroxyadipyl-CoA + NAD+ -> H+ + NADH + 3-Oxoadipyl-CoA | cytoplasm | 1.1.1.35 | (unknown gene and (HMPREF1311_RS08675 or HMPREF1311_RS16070)) or HMPREF1311_RS08675 or HMPREF1311_RS16070 | -
beta-ketoacyl-ACP synthase | Acetyl-ACP + H+ + Malonyl-[acyl-carrier protein] -> acyl carrier protein + Acetoacetyl-ACP + CO2 | cytoplasm | 2.3.1.41 | (HMPREF1311_RS04315 and (HMPREF1311_RS13350 or HMPREF1311_RS04335)) or HMPREF1311_RS08615 | -
3-oxoacyl-[acyl-carrier-protein] reductase (n-C4:0) | Acetoacetyl-ACP + H+ + NADPH <-> (3R)-3-Hydroxyacyl-[acyl-carrier protein] + NADP+ | cytoplasm | 1.1.1.100 | HMPREF1311_RS13065 or HMPREF1311_RS13330 or HMPREF1311_RS17755 or HMPREF1311_RS04325 | -
Palmitoyl Coenzyme A Hydrolase | docosanoylcoa + H2O <-> CoA + Behenic acid + H+ | cytoplasm | - | HMPREF1311_RS01965 or WP_004247448.1 | -
Palmitoyl Coenzyme A Hydrolase | H2O + tetracosanoyl-CoA (n-C24:0CoA) <-> CoA + H+ + lignocerate | cytoplasm | 3.1.2.2 | WP_004247448.1 or HMPREF1311_RS01965 | -
RE3237 | H2O + nervonyl coenzyme A <-> CoA + H+ + nervonate | cytoplasm | - | WP_004247448.1 or HMPREF1311_RS01965 | -
RE3238 | 11-cis-eicosenoyl-CoA + H2O <-> Eicosenoic acid + CoA + H+ | cytoplasm | - | HMPREF1311_RS01965 or WP_004247448.1 | -
RE3239 | cis-13-docosenoyl-CoA + H2O <-> CoA + docosenoic acid (C22:1) + H+ | cytoplasm | - | HMPREF1311_RS01965 or WP_004247448.1 | -

Genes: HMPREF1311_RS13330, HMPREF1311_RS13065, HMPREF1311_RS17755, HMPREF1311_RS04325, HMPREF1311_RS04335, HMPREF1311_RS13350, HMPREF1311_RS04315, HMPREF1311_RS08615, HMPREF1311_RS06615, HMPREF1311_RS16070, HMPREF1311_RS08675, WP_004242778.1, HMPREF1311_RS05480, HMPREF1311_RS14620, HMPREF1311_RS09855, HMPREF1311_RS01965, WP_004247448.1